poly(ribitol phosphate) wall teichoic acid biosynthesis II (S. aureus) in an organism or community that the file does not name
Subsystem of GCA_003697165.2 (dienerlab/2026_strain_course), a genome-scale metabolic model of an organism or community that the file does not name. It holds 5 reactions and 11 genes.

reaction | equation | compartment | EC | gene rule | PMID
rxn00062_c0: ATP phosphohydrolase (protein-secreting) | H2O + ATP => Phosphate + H+ + ADP | cytosol | 7.6.2.2 | CP033092_2_4557 or CP033092_2_2396 or CP033092_2_2463 or CP033092_2_271 or CP033092_2_2757 or CP033092_2_3007 or CP033092_2_4246 | -
rxn00292_c0: UDP-N-acetyl-D-glucosamine 2-epimerase | H2O + UDP-N-acetylglucosamine => UDP + N-Acetyl-D-mannosamine | cytosol | 5.1.3.14 | CP033092_2_4516 or CP033092_2_764 | -
rxn00297_c0: UDP-N-acetyl-D-glucosamine 2-epimerase | UDP-N-acetylglucosamine <=> UDP-N-acetyl-D-mannosamine | cytosol | 5.1.3.14 | CP033092_2_1846 or CP033092_2_4516 | -
rxn01953_c0: N-acetyl-D-mannosamine N-acetylmannosaminohydrolase | H2O + UDP-N-acetyl-D-mannosamine => UDP + N-Acetyl-D-mannosamine | cytosol | 5.1.3.14 | CP033092_2_1846 or CP033092_2_4516 | -
rxn08040_c0: UDP-N-acetyl-D-glucosamine:undecaprenyl-phosphate N-acetyl-D-glucosamine phosphotransferase | UDP-N-acetylglucosamine + Undecaprenylphosphate <=> UMP + Undecaprenyl diphospho N-acetyl-glucosamine | cytosol | 2.7.8.33 | CP033092_2_4518 | -

Genes: CP033092_2_4557, CP033092_2_2396, CP033092_2_2463, CP033092_2_271, CP033092_2_2757, CP033092_2_3007, CP033092_2_4246, CP033092_2_4516, CP033092_2_764, CP033092_2_1846, CP033092_2_4518